Central Metabolism in an organism or community that the file does not name
Subsystem of G2R14 (sirno/niche_expansion_data), a genome-scale metabolic model of an organism or community that the file does not name. It holds 5 reactions and 6 genes.
The model file names no subsystems; reactions are grouped by the subsystem or pathway that their identifiers have in BiGG, VMH, KEGG or MetaCyc, so a group may be only a fragment of its pathway.

- Flavin adenine dinucleotide oxidized + Glycerol 3-phosphate -> Dihydroxyacetone phosphate + Flavin adenine dinucleotide reduced in the cytosol. Glycerol-3-phosphate dehydrogenase (FAD) (EC 1.1.99.5), encoded by SEED_fig_6666666_304744_peg_3892.
- H+ + Nicotinamide adenine dinucleotide phosphate - reduced + Succinic semialdehyde <-> Gamma-hydroxybutyrate + Nicotinamide adenine dinucleotide phosphate in the cytosol. Gamma-hydroxybutyrate dehydrogenase (NADPH) (EC 1.1.1.-, 1.1.1.), encoded by SEED_fig_6666666_304744_peg_3636.
- Myo-Inositol + Nicotinamide adenine dinucleotide -> H+ + Nicotinamide adenine dinucleotide - reduced + 2-Inosose in the cytosol. Inositol 2-dehydrogenase (EC 1.1.1.18), encoded by SEED_fig_6666666_304744_peg_1477.
- Acetoacetate + Succinyl-CoA -> Acetoacetyl-CoA + Succinate in the cytosol. 3-oxoacid CoA-transferase (Succinyl-CoA: acetoacetate) (EC 2.8.3.5), encoded by SEED_fig_6666666_304744_peg_3776 or SEED_fig_6666666_304744_peg_3777 or (SEED_fig_6666666_304744_peg_3776 and SEED_fig_6666666_304744_peg_3777).
- ATP + Phosphate + Pyruvate -> AMP + H+ + Phosphoenolpyruvate + Diphosphate in the cytosol. Pyruvate,phosphate dikinase. (EC 2.7.9.1), encoded by SEED_fig_6666666_304744_peg_214.

Genes: SEED_fig_6666666_304744_peg_3892, SEED_fig_6666666_304744_peg_3636, SEED_fig_6666666_304744_peg_1477, SEED_fig_6666666_304744_peg_3776, SEED_fig_6666666_304744_peg_3777, SEED_fig_6666666_304744_peg_214